2-Oxocarboxylic acid metabolism - Roseovarius rhodophyticola
KEGG pathway rrl01210
Organism: Roseovarius rhodophyticola (Prokaryotes > Bacteria > Alphaproteobacteria > Roseovarius)
Derived from the reference map by orthology, which does not show that the pathway is active here.
Only part of this genome's gene assignments is listed here.
Class: Pathway map

## Valine/isoleucine biosynthesis, pyruvate => valine / 2-oxobutanoate => isoleucine (module M00019, complete in this genome)
(1) Pyruvate => (S)-2-Acetolactate. (S)-2-Acetolactate + CO2 <=> 2 Pyruvate (R00226, EC 2.2.1.6). Catalysed by acetolactate synthase I/III small subunit: ilvN (RZS32_015375).
(2) (S)-2-Acetolactate <=> 3-Hydroxy-3-methyl-2-oxobutanoic acid (R05071, EC 1.1.1.86). Catalysed by ketol-acid reductoisomerase: ilvC (RZS32_014180).
(3) 3-Hydroxy-3-methyl-2-oxobutanoic acid => (R)-2,3-Dihydroxy-3-methylbutanoate. (R)-2,3-Dihydroxy-3-methylbutanoate + NADP+ <=> 3-Hydroxy-3-methyl-2-oxobutanoic acid + NADPH + H+ (R04440, EC 1.1.1.86). Catalysed by ketol-acid reductoisomerase: ilvC.
  Alternative to steps 2-3: (S)-2-Acetolactate => (R)-2,3-Dihydroxy-3-methylbutanoate. (R)-2,3-Dihydroxy-3-methylbutanoate + NADP+ <=> (S)-2-Acetolactate + NADPH + H+ (R04439, EC 1.1.1.86). Catalysed by ketol-acid reductoisomerase: ilvC.
(4) (R)-2,3-Dihydroxy-3-methylbutanoate => 3-Methyl-2-oxobutanoic acid. (R)-2,3-Dihydroxy-3-methylbutanoate <=> 3-Methyl-2-oxobutanoic acid + H2O (R04441, EC 4.2.1.9). Catalysed by dihydroxy-acid dehydratase: ilvD (RZS32_004905).
(5) 3-Methyl-2-oxobutanoic acid <=> L-Valine. L-Valine + 2-Oxoglutarate <=> 3-Methyl-2-oxobutanoic acid + L-Glutamate (R01214, EC 2.6.1.42). Catalysed by branched-chain amino acid aminotransferase: RZS32_009520.
(6) New starting compound: 2-Oxobutanoate => (S)-2-Aceto-2-hydroxybutanoate. Pyruvate + 2-Oxobutanoate <=> (S)-2-Aceto-2-hydroxybutanoate + CO2 (R08648, EC 2.2.1.6). Catalysed by acetolactate synthase I/III small subunit: ilvN.
(7) (S)-2-Aceto-2-hydroxybutanoate <=> (R)-3-Hydroxy-3-methyl-2-oxopentanoate (R05069, EC 1.1.1.86). Catalysed by ketol-acid reductoisomerase: ilvC.
(8) (R)-3-Hydroxy-3-methyl-2-oxopentanoate => (R)-2,3-Dihydroxy-3-methylpentanoate. (R)-2,3-Dihydroxy-3-methylpentanoate + NADP+ <=> (R)-3-Hydroxy-3-methyl-2-oxopentanoate + NADPH + H+ (R05068, EC 1.1.1.86). Catalysed by ketol-acid reductoisomerase: ilvC.
(9) (R)-2,3-Dihydroxy-3-methylpentanoate => (S)-3-Methyl-2-oxopentanoic acid. (R)-2,3-Dihydroxy-3-methylpentanoate <=> (S)-3-Methyl-2-oxopentanoic acid + H2O (R05070, EC 4.2.1.9). Catalysed by dihydroxy-acid dehydratase: ilvD.
(10) (S)-3-Methyl-2-oxopentanoic acid <=> L-Isoleucine. L-Isoleucine + 2-Oxoglutarate <=> (S)-3-Methyl-2-oxopentanoic acid + L-Glutamate (R02199, EC 2.6.1.42). Catalysed by branched-chain amino acid aminotransferase: RZS32_009520.

## Citrate cycle, first carbon oxidation, oxaloacetate => 2-oxoglutarate (module M00010, complete in this genome)
(1) Oxaloacetate + Acetyl-CoA => Citrate. Citrate + CoA <=> Acetyl-CoA + H2O + Oxaloacetate (R00351, EC 2.3.3.1). Catalysed by citrate synthase: gltA (RZS32_017760).
(2) Citrate => Isocitrate. Citrate <=> cis-Aconitate + H2O (R01325, EC 4.2.1.3). Catalysed by aconitate hydratase A / 2-methylisocitrate dehydratase: acnA (RZS32_005000). Then: Isocitrate <=> cis-Aconitate + H2O (R01900, EC 4.2.1.3). Catalysed by aconitate hydratase A / 2-methylisocitrate dehydratase: acnA. Alternatively: Citrate <=> Isocitrate (R01324, EC 4.2.1.3). Catalysed by aconitate hydratase A / 2-methylisocitrate dehydratase: acnA.
(3) Isocitrate => 2-Oxoglutarate. Isocitrate + NADP+ <=> Oxalosuccinate + NADPH + H+ (R01899, EC 1.1.1.42). Catalysed by isocitrate dehydrogenase: RZS32_011455. Then: Oxalosuccinate <=> 2-Oxoglutarate + CO2 (R00268, EC 1.1.1.42). Catalysed by isocitrate dehydrogenase: RZS32_011455. Alternatively: Isocitrate + NADP+ <=> 2-Oxoglutarate + CO2 + NADPH + H+ (R00267, EC 1.1.1.42). Catalysed by isocitrate dehydrogenase: RZS32_011455.

## Ornithine biosynthesis, glutamate => ornithine (module M00028, complete in this genome)
(1) L-Glutamate => N-Acetyl-L-glutamate. Reaction R00259.
(2) N-Acetyl-L-glutamate => N-Acetyl-L-glutamate 5-phosphate. ATP + N-Acetyl-L-glutamate <=> ADP + N-Acetyl-L-glutamate 5-phosphate (R02649, EC 2.7.2.8). Catalysed by acetylglutamate kinase: argB (RZS32_006675).
(3) N-Acetyl-L-glutamate 5-phosphate => N-Acetyl-L-glutamate 5-semialdehyde. N-Acetyl-L-glutamate 5-semialdehyde + Orthophosphate + NADP+ <=> N-Acetyl-L-glutamate 5-phosphate + NADPH + H+ (R03443, EC 1.2.1.38). Catalysed by N-acetyl-gamma-glutamyl-phosphate reductase: argC (RZS32_017860).
(4) N-Acetyl-L-glutamate 5-semialdehyde => N-Acetylornithine. N-Acetylornithine + 2-Oxoglutarate <=> N-Acetyl-L-glutamate 5-semialdehyde + L-Glutamate (R02283, EC 2.6.1.11). Catalysed by acetylornithine/N-succinyldiaminopimelate aminotransferase: RZS32_004160.
(5) N-Acetylornithine => L-Ornithine. N-Acetylornithine + H2O <=> Acetate + L-Ornithine (R00669, EC 3.5.1.16). Catalysed by acetylornithine deacetylase: argE (RZS32_014065), argE (RZS32_017790).

## Leucine biosynthesis, 2-oxoisovalerate => 2-oxoisocaproate (module M00432, complete in this genome)
(1) 3-Methyl-2-oxobutanoic acid + Acetyl-CoA => alpha-Isopropylmalate. Reaction R01213.
(2) alpha-Isopropylmalate => (2R,3S)-3-Isopropylmalate. alpha-Isopropylmalate <=> 2-Isopropylmaleate + H2O (R03968, EC 4.2.1.33). Catalysed by 3-isopropylmalate/(R)-2-methylmalate dehydratase large subunit: leuC (RZS32_008340); 3-isopropylmalate/(R)-2-methylmalate dehydratase small subunit: leuD (RZS32_008345). Then: (2R,3S)-3-Isopropylmalate <=> 2-Isopropylmaleate + H2O (R04001, EC 4.2.1.33). Catalysed by 3-isopropylmalate/(R)-2-methylmalate dehydratase large subunit: leuC; 3-isopropylmalate/(R)-2-methylmalate dehydratase small subunit: leuD.
(3) (2R,3S)-3-Isopropylmalate => 4-Methyl-2-oxopentanoate. (2R,3S)-3-Isopropylmalate + NAD+ <=> (2S)-2-Isopropyl-3-oxosuccinate + NADH + H+ (R04426, EC 1.1.1.85). Catalysed by 3-isopropylmalate dehydrogenase: leuB (RZS32_008360). Then: 4-Methyl-2-oxopentanoate + CO2 <=> (2S)-2-Isopropyl-3-oxosuccinate (R01652). Non-enzymatic.

## Isoleucine biosynthesis, pyruvate => 2-oxobutanoate (module M00535, partly present)
(1) Pyruvate => (R)-2-Methylmalate. Reaction R07399.
(2) (R)-2-Methylmalate => 2-Methylmaleate. (R)-2-Methylmalate <=> 2-Methylmaleate + H2O (R03896, EC 4.2.1.35). Catalysed by 3-isopropylmalate/(R)-2-methylmalate dehydratase large subunit: leuC; 3-isopropylmalate/(R)-2-methylmalate dehydratase small subunit: leuD.
(3) 2-Methylmaleate => D-erythro-3-Methylmalate. 2-Methylmaleate + H2O <=> D-erythro-3-Methylmalate (R03898, EC 4.2.1.35). Catalysed by 3-isopropylmalate/(R)-2-methylmalate dehydratase large subunit: leuC; 3-isopropylmalate/(R)-2-methylmalate dehydratase small subunit: leuD.
(4) D-erythro-3-Methylmalate => 2-Oxobutanoate. 2-Oxobutanoate + CO2 + NADH + H+ <=> D-erythro-3-Methylmalate + NAD+ (R00994, EC 1.1.1.85). Catalysed by 3-isopropylmalate dehydrogenase: leuB.

## Further reactions
  2-Oxoglutarate => Succinyl-CoA. 2-Oxoglutarate + CoA + NAD+ <=> Succinyl-CoA + CO2 + NADH + H+ (R08549, EC 1.2.1.105). Catalysed by dihydrolipoyl dehydrogenase: lpdA (RZS32_006775), lpdA (RZS32_015310); 2-oxoglutarate dehydrogenase E2 component (dihydrolipoamide succinyltransferase): odhB (RZS32_006790).
  2-Oxoadipate => Glutaryl-CoA. 2-Oxoadipate + CoA + NAD+ <=> Glutaryl-CoA + CO2 + NADH + H+ (R01933, EC 1.2.1.-). Catalysed by dihydrolipoyl dehydrogenase: lpdA; 2-oxoglutarate dehydrogenase E2 component (dihydrolipoamide succinyltransferase): odhB.
  Pyruvate => Acetyl-CoA. Pyruvate + CoA + NAD+ <=> Acetyl-CoA + CO2 + NADH + H+ (R00209, EC 1.2.1.104). Catalysed by pyruvate dehydrogenase E1 component subunit alpha: pdhA (RZS32_000080); pyruvate dehydrogenase E1 component subunit beta: RZS32_000085; dihydrolipoyl dehydrogenase: lpdA.
  Pyruvate => Acetyl-CoA. 2 Reduced ferredoxin + Acetyl-CoA + CO2 + 2 H+ <=> 2 Oxidized ferredoxin + Pyruvate + CoA (R01196, EC 1.2.7.1). Catalysed by pyruvate ferredoxin oxidoreductase alpha subunit: RZS32_002800; pyruvate ferredoxin oxidoreductase beta subunit: RZS32_002790.
  3-Methyl-2-oxobutanoic acid => 2-Methylpropanoyl-CoA. 3-Methyl-2-oxobutanoic acid + CoA + NAD+ <=> 2-Methylpropanoyl-CoA + CO2 + NADH + H+ (R01210, EC 1.2.1.25). Catalysed by dihydrolipoyl dehydrogenase: lpdA.
  2-Oxobutanoate => Propanoyl-CoA. 2 Oxidized ferredoxin + 2-Oxobutanoate + CoA <=> 2 Reduced ferredoxin + Propanoyl-CoA + CO2 + 2 H+ (R01199, EC 1.2.7.1). Catalysed by pyruvate ferredoxin oxidoreductase alpha subunit: RZS32_002800; pyruvate ferredoxin oxidoreductase beta subunit: RZS32_002790.
  2-Oxobutanoate <=> (S)-2-Aminobutanoate. (S)-2-Aminobutanoate + 2-Oxoglutarate <=> 2-Oxobutanoate + L-Glutamate (R10991, EC 2.6.1.42). Catalysed by branched-chain amino acid aminotransferase: RZS32_009520.
  (S)-3-Methyl-2-oxopentanoic acid => (S)-2-Methylbutanoyl-CoA. (S)-3-Methyl-2-oxopentanoic acid + CoA + NAD+ <=> (S)-2-Methylbutanoyl-CoA + CO2 + NADH + H+ (R03171, EC 1.2.1.25). Catalysed by dihydrolipoyl dehydrogenase: lpdA.
  alpha-Isopropylmalate => (2R,3S)-3-Isopropylmalate. (2R,3S)-3-Isopropylmalate <=> alpha-Isopropylmalate (R10170, EC 4.2.1.33). Catalysed by 3-isopropylmalate/(R)-2-methylmalate dehydratase large subunit: leuC; 3-isopropylmalate/(R)-2-methylmalate dehydratase small subunit: leuD.
  (2R,3S)-3-Isopropylmalate => 4-Methyl-2-oxopentanoate. (2R,3S)-3-Isopropylmalate + NAD+ <=> 4-Methyl-2-oxopentanoate + CO2 + NADH + H+ (R10052, EC 1.1.1.85). Catalysed by 3-isopropylmalate dehydrogenase: leuB.
  4-Methyl-2-oxopentanoate <=> L-Leucine. L-Leucine + 2-Oxoglutarate <=> 4-Methyl-2-oxopentanoate + L-Glutamate (R01090, EC 2.6.1.42). Catalysed by branched-chain amino acid aminotransferase: RZS32_009520.
  4-Methyl-2-oxopentanoate => 3-Methylbutanoyl-CoA. 4-Methyl-2-oxopentanoate + CoA + NAD+ <=> 3-Methylbutanoyl-CoA + CO2 + NADH + H+ (R01651, EC 1.2.1.25). Catalysed by dihydrolipoyl dehydrogenase: lpdA.
  2-(2'-Methylthio)ethylmalic acid <=> 3-(2'-Methylthio)ethylmalic acid (R08620, EC 4.2.1.170). Catalysed by 3-isopropylmalate/(R)-2-methylmalate dehydratase large subunit: leuC.
  Links 2-Oxo-5-methylthiopentanoic acid and Homomethionine. 2-Oxo-5-methylthiopentanoic acid + L-Amino acid <=> Homomethionine + 2-Oxo acid (R08622, EC 2.6.1.-). Catalysed by branched-chain amino acid aminotransferase: RZS32_009520.
  2-(3'-Methylthio)propylmalic acid <=> 3-(3'-Methylthio)propylmalic acid (R08624, EC 4.2.1.170). Catalysed by 3-isopropylmalate/(R)-2-methylmalate dehydratase large subunit: leuC.
  Links 2-Oxo-6-methylthiohexanoic acid and Dihomomethionine. 2-Oxo-6-methylthiohexanoic acid + L-Amino acid <=> Dihomomethionine + 2-Oxo acid (R08626, EC 2.6.1.-). Catalysed by branched-chain amino acid aminotransferase: RZS32_009520.
  2-(4'-Methylthio)butylmalic acid <=> 3-(4'-Methylthio)butylmalic acid (R08628, EC 4.2.1.170). Catalysed by 3-isopropylmalate/(R)-2-methylmalate dehydratase large subunit: leuC.
  2-(5'-Methylthio)pentylmalic acid <=> 3-(5'-Methylthio)pentylmalic acid (R08634, EC 4.2.1.170). Catalysed by 3-isopropylmalate/(R)-2-methylmalate dehydratase large subunit: leuC.
  2-(6'-Methylthio)hexylmalic acid <=> 3-(6'-Methylthio)hexylmalic acid (R08641, EC 4.2.1.170). Catalysed by 3-isopropylmalate/(R)-2-methylmalate dehydratase large subunit: leuC.
  2-(7'-Methylthio)heptylmalic acid <=> 3-(7'-Methylthio)heptylmalic acid (R08645, EC 4.2.1.170). Catalysed by 3-isopropylmalate/(R)-2-methylmalate dehydratase large subunit: leuC.

## Modules complete in this genome
  Valine/isoleucine biosynthesis, pyruvate => valine / 2-oxobutanoate => isoleucine (M00019)
  Ornithine biosynthesis, glutamate => ornithine (M00028)
  Citrate cycle, first carbon oxidation, oxaloacetate => 2-oxoglutarate (M00010)
  Leucine biosynthesis, 2-oxoisovalerate => 2-oxoisocaproate (M00432)
